Lactobacillus crispatus strain VMC3 (Tjmoutinho/Lactobacillus): Riboflavin metabolism
Organism: Lactobacillus crispatus
8 reactions and 5 genes.
The model file names no subsystems; reactions are grouped by the subsystem or pathway that their identifiers have in BiGG, VMH, KEGG or MetaCyc, so a group may be only a fragment of its pathway.

- D-Ribulose5-phosphate -> Formate + H+ + 3-4-dihydroxy-2-butanone4-phosphate in the cytosol. D-ribulose 5-phosphate formate-lyase (L-3,4-dihydroxybutan-2-one 4-phosphate-forming) (EC 4.1.99.12), encoded by 47770_._28_._peg_._1365 and 47770_._28_._peg_._1365.
- 4--1-D-Ribitylamino-5-aminouracil + 3-4-dihydroxy-2-butanone4-phosphate <-> 2 H2O + Phosphate + H+ + 6-7-Dimethyl-8--1-D-ribityllumazine in the cytosol. 5-amino-6-(D-ribitylamino)uracil butanedionetransferase (EC 2.5.1.78), encoded by 47770_._28_._peg_._1364.
- H+ + 2 6-7-Dimethyl-8--1-D-ribityllumazine -> Riboflavin + 4--1-D-Ribitylamino-5-aminouracil in the cytosol. 6,7-Dimethyl-8-(1-D-ribityl)lumazine:6,7-dimethyl-8-(1-D-ribityl)lumazine 2,3-butanediyltransferase (EC 2.5.1.9), encoded by 47770_._28_._peg_._1366.
- ATP + Riboflavin <-> ADP + FMN + H+ in the cytosol. ATP:riboflavin 5'-phosphotransferase (EC 2.7.1.26), encoded by 47770_._28_._peg_._481 and 47770_._28_._peg_._481.
- ATP + FMN -> PPi + FAD in the cytosol. ATP:FMN adenylyltransferase (EC 2.7.7.2), encoded by 47770_._28_._peg_._481 and 47770_._28_._peg_._481.
- 3 H2O + GTP -> PPi + Formate + 3 H+ + 2,5-Diamino-6-(5'-phosphoribosylamino)-4-pyrimidineone in the cytosol. GTP 7,8-8,9-dihydrolase (diphosphate-forming) (EC 3.5.4.25), encoded by 47770_._28_._peg_._1365.
- H2O + H+ + 2,5-Diamino-6-(5'-phosphoribosylamino)-4-pyrimidineone -> NH3 + 5-Amino-6--5-phosphoribosylaminouracil in the cytosol. 2,5-Diamino-6-hydroxy-4-(5-phosphoribosylamino)-pyrimidine 2-aminohydrolase (EC 3.5.4.26), encoded by 47770_._28_._peg_._1367 and 47770_._28_._peg_._1367.
- NADP + 5-Amino-6--5-phosphoribitylaminouracil <-> NADPH + H+ + 5-Amino-6--5-phosphoribosylaminouracil in the cytosol. 5-amino-6-(5-phosphoribitylamino)uracil:NADP+ 1'-oxidoreductase (EC 1.1.1.193), encoded by 47770_._28_._peg_._1367 or 47770_._28_._peg_._1367.